A KEGG organism pathway
Organism: Enterobacter sp. ODB01 (Prokaryotes > Bacteria > Enterobacteria > Enterobacter)
The steps and any description are KEGG's general ones. This genome's genes are matched to them by orthology.

## Reactions
  Daidzin => Daidzein. Daidzin + H2O <=> Daidzein + beta-D-Glucose (R13051, EC 3.2.1.21). Catalysed by beta-glucosidase: A4308_19625.
  Genistin => Genistein. Genistin + H2O <=> Genistein + beta-D-Glucose (R13052, EC 3.2.1.21). Catalysed by beta-glucosidase: A4308_19625.
  Isoquercitrin => Quercetin. Isoquercitrin + H2O <=> Quercetin + beta-D-Glucose (R13065, EC 3.2.1.21). Catalysed by beta-glucosidase: A4308_19625.
  Naringenin 7-O-beta-D-glucoside => Naringenin. Naringenin 7-O-beta-D-glucoside + H2O <=> Naringenin + beta-D-Glucose (R13081, EC 3.2.1.21). Catalysed by beta-glucosidase: A4308_19625.

Name of this pathway: Degradation of flavonoids - Enterobacter sp. ODB01
KEGG pathway end00946
Class: Metabolism > Biosynthesis of other secondary metabolites
